One subsystem of LF_bin_17_pep (JianfengLiu1/Biohydrogen_GEMs_iMeta), a genome-scale metabolic model of an organism or community that the file does not name: 4 reactions and 4 genes.
The model file names no subsystems; reactions are grouped by the subsystem or pathway that their identifiers have in BiGG, VMH, KEGG or MetaCyc, so a group may be only a fragment of its pathway.

1. Fatty acid biosynthesis (n-C14:1)
   Dodecanoyl-ACP (n-C12:0ACP) + 2 H+ + Malonyl-[acyl-carrier protein] + NADPH -> Acyl carrier protein + CO2 + H2O + NADP+ + Cis-tetradec-7-enoyl-[acyl-carrier protein] (n-C14:1)  (cytosol)

2. B-ketoacyl synthetase (octadecanoate), EC 2.3.1.41
   Acetyl-CoA + 23 H+ + 8 Malonyl CoA + 16 NADPH -> 8 CO2 + 9 CoA + 7 H2O + 16 NADP+ + Octadecanoate (n-C18:0)  (cytosol)
   Genes: (LF_bin_17_GM000701 and LF_bin_17_GM000702 and LF_bin_17_GM000704) or (LF_bin_17_GM000698 and LF_bin_17_GM000701 and LF_bin_17_GM000702 and LF_bin_17_GM000704)

3. B-ketoacyl synthetase (n-C18:1)
   Acetyl-CoA + 22 H+ + 8 Malonyl CoA + 15 NADPH -> 8 CO2 + 9 CoA + 7 H2O + 15 NADP+ + Octadecenoate (n-C18:1)  (cytosol)
   Genes: (LF_bin_17_GM000701 and LF_bin_17_GM000702 and LF_bin_17_GM000704) or (LF_bin_17_GM000698 and LF_bin_17_GM000701 and LF_bin_17_GM000702 and LF_bin_17_GM000704)

4. B-ketoacyl synthetase (n-C16:1)
   Acetyl-CoA + 19 H+ + 7 Malonyl CoA + 13 NADPH -> 7 CO2 + 8 CoA + 6 H2O + Hexadecenoate (n-C16:1) + 13 NADP+  (cytosol)
   Genes: (LF_bin_17_GM000701 and LF_bin_17_GM000702 and LF_bin_17_GM000704) or (LF_bin_17_GM000698 and LF_bin_17_GM000701 and LF_bin_17_GM000702 and LF_bin_17_GM000704)

Genes: LF_bin_17_GM000701, LF_bin_17_GM000702, LF_bin_17_GM000704, LF_bin_17_GM000698

Subsystem: Fatty acid synthesis